iCN718 strain model 470.2928: beta-Alanine metabolism
Organism: Acinetobacter baumannii strain 470.2928
5 reactions and 7 genes.

- Beta-Aminopropion aldehyde + H2O + NAD+ -> Beta-Alanine + 2 H+ + NADH in the cytosol. Beta-Aminopropion aldehyde NAD+ oxidoreductase, encoded by ABAYE1028 or ABAYE1460 or ABAYE2333 or ABAYE2837.
- Beta-Alanine + Pyruvate <-> L-Alanine + Malonate semialdehyde in the cytosol. B alanine pyruvate aminotransferase (EC 2.6.1.18), encoded by ABAYE1295.
- 2-Oxoglutarate + Beta-Alanine <-> L-Glutamate + All-trans-Octaprenyl diphosphate in the cytosol. ALAB, no gene assigned.
- L-Aspartate + H+ -> Beta-Alanine + CO2 in the cytosol. Aspartate 1-decarboxylase (EC 4.1.1.11, 4.1.1.15), encoded by ABAYE2984.
- 1 3 Diaminopropane + O2 <-> 3 Aminopropanal + Hydrogen peroxide + Ammonium in the cytosol. CAO, encoded by tynA.

Genes: ABAYE1028, ABAYE1460, ABAYE2333, ABAYE2837, ABAYE1295, ABAYE2984, tynA